Amino sugar and nucleotide sugar metabolism in Gardnerella vaginalis HMP9231
Subsystem of 1009464.3 (emmamglass/bacterialvaginosis_interactions), a genome-scale metabolic model of Gardnerella vaginalis HMP9231. It holds 13 reactions and 13 genes.
The model file names no subsystems; reactions are grouped by the subsystem or pathway that their identifiers have in BiGG, VMH, KEGG or MetaCyc, so a group may be only a fragment of its pathway.
The model names genes by KEGG entries, such as pmai:CF386_10915. These are probably homologs, not this organism's own genes.

1. Udp-4-Deoxy-4-Formamido-L-Arabinose:Undecaprenyl-Phosphate 4-Deoxy-4-Formamido-L-Arabinosyltransferase (rxn07476_c), EC 2.4.2.-, 2.7.8.30
   Undecaprenylphosphate + UDP-L-Ara4FN + H+ ⇌ Undecaprenyl phosphate alpha-L-Ara4FN + UDP  (cytosol)
   Genes: pmai:CF386_10915

2. UDP-N-acetylmuramate:NADP+ oxidoreductase (rxn02285_c), EC 1.1.1.158, 1.3.1.98
   UDP-MurNAc + NADP ⇌ NADPH + H+ + UDP-N-acetylglucosamine enolpyruvate  (cytosol)
   Genes: gvh:HMPREF9231_0227

3. UDP-N-acetylmuramate:NADP+ oxidoreductase (rxn02284_c), EC 1.1.1.158, 1.3.1.98
   UDP-MurNAc + NAD ⇌ NADH + H+ + UDP-N-acetylglucosamine enolpyruvate  (cytosol)
   Genes: gvh:HMPREF9231_0227

4. chitobiose N-acetylglucosaminohydrolase (rxn15005_c), EC 3.2.1.52
   Chitobiose + H2O ⇌ 2 N-Acetyl-beta-D-glucosamine  (cytosol)
   Genes: acel:acsn021_26320 or gdj:Gdia_1396 or vig:BKP57_05100 or air:NCTC12972_01135

5. Phosphoenolpyruvate:Udp-N-Acetyl-D-Glucosamine 1-Carboxyvinyl-Transferase (rxn00461_c), EC 2.5.1.7
   UDP-N-acetylglucosamine + Phosphoenolpyruvate → UDP-N-acetylglucosamine enolpyruvate + Phosphate  (cytosol)
   Genes: gvh:HMPREF9231_1225

6. D-Glucosamine-6-Phosphate Aminohydrolase (Ketol Isomerizing) (rxn15061_c), EC 3.5.99.6
   D-Glucosamine phosphate + H2O ⇌ 6-O-phosphonato-beta-D-fructofuranose + NH3  (cytosol)
   Genes: gvh:HMPREF9231_0060

7. Phosphoglucosamine Mutase (rxn32450_c), EC 5.4.2.10
   D-Glucosamine phosphate ⇌ D-Glucosamine1-phosphate  (cytosol)
   Genes: gvh:HMPREF9231_1123

8. Glucosamine-1-Phosphate N-Acetyltransferase (rxn30020_c), EC 2.3.1.157
   Acetyl-CoA + D-Glucosamine1-phosphate → CoA + H+ + N-Acetyl-D-glucosamine1-phosphate  (cytosol)
   Genes: gvh:HMPREF9231_0599

9. Udp-N-Acetylglucosamine Diphosphorylase (rxn30068_c), EC 2.7.7.23
   N-Acetyl-D-glucosamine1-phosphate + UTP ⇌ PPi + UDP-N-acetylglucosamine  (cytosol)
   Genes: gvh:HMPREF9231_0599

10. UDP-N-acetyl-D-glucosamine 2-epimerase (rxn00297_c), EC 5.1.3.14
   UDP-N-acetylglucosamine ⇌ UDP-N-acetyl-D-mannosamine  (cytosol)

11. N-Acetyl-D-glucosamine-6-phosphate amidohydrolase (rxn01484_c), EC 3.5.1.25
   N-Acetyl-D-glucosamine 6-phosphate + H2O ⇌ Acetate + D-Glucosamine phosphate  (cytosol)
   Genes: gvh:HMPREF9231_0061

12. Glucosamine-Phosphate N-Acetyltransferase (rxn33205_c), EC 2.3.1.4
   Acetyl-CoA + D-Glucosamine phosphate → CoA + H+ + N-Acetyl-D-glucosamine 6-phosphate  (cytosol)
   Genes: taa:NMY3_00921

13. N-Acetyl-D-glucosamine 6-phosphate 2-epimerase (rxn01506_c), EC 5.1.3.9
   N-Acetyl-D-glucosamine 6-phosphate ⇌ N-Acetylmannosamine 6-phosphate  (cytosol)
   Genes: gvg:HMPREF0421_20175

Genes: gvh:HMPREF9231_1225, gvh:HMPREF9231_0060, pmai:CF386_10915, gvh:HMPREF9231_0227, gvh:HMPREF9231_1123, gvh:HMPREF9231_0061, gvh:HMPREF9231_0599, acel:acsn021_26320, gdj:Gdia_1396, vig:BKP57_05100, air:NCTC12972_01135, gvg:HMPREF0421_20175, taa:NMY3_00921